# Glutathione metabolism - Shigella flexneri 2002017 (serotype Fxv)
KEGG pathway sfe00480
Organism: Shigella flexneri 2002017 (serotype Fxv) (Prokaryotes > Bacteria > Enterobacteria > Shigella)
The steps and any description are KEGG's general ones. This genome's genes are matched to them by orthology.
Class: Metabolism > Metabolism of other amino acids

Glutathione biosynthesis, glutamate => glutathione (module M00118, complete in this genome)
1. L-Glutamate => gamma-L-Glutamyl-L-cysteine. ATP + L-Glutamate + L-Cysteine <=> ADP + Orthophosphate + gamma-L-Glutamyl-L-cysteine (R00894, EC 6.3.2.2). Catalysed by glutamate---cysteine ligase: gshA (SFxv_2979); glutamate---cysteine ligase / carboxylate-amine ligase: SFxv_0540.
2. gamma-L-Glutamyl-L-cysteine => Glutathione. ATP + gamma-L-Glutamyl-L-cysteine + Glycine <=> ADP + Orthophosphate + Glutathione (R00497, EC 6.3.2.3). Catalysed by glutathione synthase: gshB (SFxv_3219).

Further reactions
5-Oxoproline => L-Glutamate. ATP + 5-Oxoproline + 2 H2O <=> ADP + Orthophosphate + L-Glutamate (R00251, EC 3.5.2.9). Catalysed by 5-oxoprolinase (ATP-hydrolysing) subunit A: ybgL (SFxv_0644); 5-oxoprolinase (ATP-hydrolysing) subunit B: ybgJ (SFxv_0646).
NADPH + Glutathione disulfide => NADP+ + Glutathione. 2 Glutathione + NADP+ <=> Glutathione disulfide + NADPH + H+ (R00115, EC 1.8.1.7). Catalysed by glutathione reductase (NADPH): gor (SFxv_3848).
Glutathione => Glutathione disulfide. Hydrogen peroxide + 2 Glutathione <=> Glutathione disulfide + 2 H2O (R00274, EC 1.11.1.9). Catalysed by glutathione peroxidase: btuE (SFxv_1704).
Glutathione => Cys-Gly + L-Glutamate. Glutathione + H2O <=> Cys-Gly + L-Glutamate (R00494, EC 3.4.19.13). Catalysed by gamma-glutamyltranspeptidase / glutathione hydrolase: ggt (SFxv_3781).
Cys-Gly => Glycine + L-Cysteine. Cys-Gly + H2O <=> L-Cysteine + Glycine (R00899, EC 3.4.11.1, 3.4.11.2, 3.4.11.23, 3.4.13.-). Catalysed by leucyl aminopeptidase: pepA (SFxv_4612); aminopeptidase N: pepN (SFxv_1004); dipeptidase D: pepD (SFxv_0302); PepB aminopeptidase: pepB (SFxv_2826).
Glutathione + L-Amino acid => (5-L-Glutamyl)-L-amino acid + Cys-Gly. Glutathione + L-Amino acid <=> Cys-Gly + (5-L-Glutamyl)-L-amino acid (R01262, EC 2.3.2.2). Catalysed by gamma-glutamyltranspeptidase / glutathione hydrolase: ggt.
Spermidine + Glutathione => Glutathionylspermidine. ATP + Glutathione + Spermidine <=> ADP + Orthophosphate + Glutathionylspermidine (R01917, EC 6.3.1.8). Catalysed by glutathionylspermidine amidase/synthetase: gsp (SFxv_3331).
Glutathionylspermidine => Spermidine + Glutathione. Glutathionylspermidine + H2O <=> Glutathione + Spermidine (R01918, EC 3.5.1.78). Catalysed by glutathionylspermidine amidase/synthetase: gsp.
RX + Glutathione => R-S-Glutathione. RX + Glutathione <=> Halide + R-S-Glutathione (R03522, EC 2.5.1.18). Catalysed by glutathione S-transferase: yliJ (SFxv_0858), gst (SFxv_1862), yfcF (SFxv_2622).
R-S-Glutathione => R-S-Cysteinylglycine + L-Glutamate. R-S-Glutathione + H2O <=> R-S-Cysteinylglycine + L-Glutamate (R03916, EC 2.3.2.2). Catalysed by gamma-glutamyltranspeptidase / glutathione hydrolase: ggt.
R-S-Cysteinylglycine => S-Substituted L-cysteine + Glycine. R-S-Cysteinylglycine + H2O <=> S-Substituted L-cysteine + Glycine (R04951, EC 3.4.11.1, 3.4.11.2, 3.4.11.23, 3.4.13.-). Catalysed by leucyl aminopeptidase: pepA; aminopeptidase N: pepN; dipeptidase D: pepD; PepB aminopeptidase: pepB.
Glutathione <=> Cys-Gly + 5-Oxoproline (R11861, EC 4.3.2.7). Catalysed by glutathione-specific gamma-glutamylcyclotransferase: chaC (SFxv_1393).
NADP+ => NADPH. Isocitrate + NADP+ <=> 2-Oxoglutarate + CO2 + NADPH + H+ (R00267, EC 1.1.1.42). Catalysed by isocitrate dehydrogenase: icd (SFxv_1316).
NADP+ => NADPH. 6-Phospho-D-gluconate + NADP+ <=> D-Ribulose 5-phosphate + CO2 + NADPH + H+ (R01528, EC 1.1.1.44). Catalysed by 6-phosphogluconate dehydrogenase: gnd (SFxv_2326).
NADP+ => NADPH. beta-D-Glucose 6-phosphate + NADP+ <=> D-Glucono-1,5-lactone 6-phosphate + NADPH + H+ (R02736, EC 1.1.1.363, 1.1.1.49). Catalysed by glucose-6-phosphate 1-dehydrogenase: zwf (SFxv_2085).
L-Ornithine => Putrescine. L-Ornithine <=> Putrescine + CO2 (R00670, EC 4.1.1.17). Catalysed by ornithine decarboxylase: speC (SFxv_3243).
Putrescine => Spermidine. S-Adenosylmethioninamine + Putrescine <=> 5'-Methylthioadenosine + Spermidine (R01920, EC 2.5.1.16). Catalysed by spermidine synthase: speE (SFxv_0124).
Cadaverine => Aminopropylcadaverine. S-Adenosylmethioninamine + Cadaverine <=> 5'-Methylthioadenosine + Aminopropylcadaverine (R08359, EC 2.5.1.16). Catalysed by spermidine synthase: speE.

Compounds on the reference map, across all species
NADPH; NADP+; Acetyl-CoA; L-Glutamate; Glycine; Glutathione; Ascorbate; L-Ornithine; L-Cysteine; Glutathione disulfide; Putrescine; L-Amino acid; Spermidine; gamma-L-Glutamyl-L-cysteine; Spermine; RX; Cys-Gly; Cadaverine; 5-Oxoproline; Trypanothione; R-S-Glutathione; Trypanothione disulfide; Bis-gamma-glutamylcystine; (5-L-Glutamyl)-L-amino acid; Dehydroascorbate; S-Substituted L-cysteine; S-Substituted N-acetyl-L-cysteine; R-S-Cysteinylglycine; Glutathionylspermidine; Glutathionylspermine; Bis(glutathionyl)spermine; Bis(glutathionyl)spermine disulfide; Aminopropylcadaverine; Glutathionylaminopropylcadaverine; Homotrypanothione; Homotrypanothione disulfide; Tryparedoxin; Tryparedoxin disulfide

Modules complete in this genome
Glutathione biosynthesis, glutamate => glutathione (M00118)

Related pathways
Arginine biosynthesis; Alanine, aspartate and glutamate metabolism; Cysteine and methionine metabolism; Taurine and hypotaurine metabolism; Cyanoamino acid metabolism
